Pathway: Metabolic pathways - Ruditapes philippinarum (Manila clam) (part 11 of 11)
KEGG pathway rphi01100
Organism: Ruditapes philippinarum (Manila clam) (Eukaryotes > Animals > other Protostomes > Mollusks)
The steps and any description are KEGG's general ones. This genome's genes are matched to them by orthology.

[Further reactions]
  5-Hydroxyindoleacetaldehyde <=> 5-Hydroxyindoleacetate. 5-Hydroxyindoleacetaldehyde + NAD+ + H2O <=> 5-Hydroxyindoleacetate + H+ + NADH (R04903, EC 1.2.1.3). Catalysed by aldehyde dehydrogenase (NAD+): 132721204, 132730707, 132737429, 132744781; aldehyde dehydrogenase family 9 member A1: 132752550; aldehyde dehydrogenase family 7 member A1: 132737852.
  5-Hydroxykynurenamine <=> 4,6-Dihydroxyquinoline. 5-Hydroxykynurenamine + H2O + Oxygen <=> 4,6-Dihydroxyquinoline + Ammonia + Hydrogen peroxide + H2O (R04908, EC 1.4.3.4). Catalysed by monoamine oxidase: 132716220, 132729115.
  5-Hydroxykynurenamine <=> 5-Hydroxykynurenine. 5-Hydroxykynurenamine + CO2 <=> 5-Hydroxykynurenine (R04909, EC 4.1.1.28). Catalysed by aromatic-L-amino-acid/L-tryptophan decarboxylase: 132724169.
  Se-Methyl-L-selenocysteine <=> Methaneselenol. Se-Methyl-L-selenocysteine + H2O <=> Pyruvate + Ammonia + Methaneselenol (R09366, EC 4.4.1.1). Catalysed by cystathionine gamma-lyase: 132714579.
  Selenohomocysteine <=> L-Selenomethionine. Selenohomocysteine + 5-Methyltetrahydropteroyltri-L-glutamate <=> L-Selenomethionine + Tetrahydropteroyltri-L-glutamate (R09365, EC 2.1.1.13). Catalysed by 5-methyltetrahydrofolate--homocysteine methyltransferase: 132719731.
  L-Selenomethionine <=> Methaneselenol. L-Selenomethionine + H2O <=> Methaneselenol + Ammonia + 2-Oxobutanoate (R04770, EC 4.4.1.1). Catalysed by cystathionine gamma-lyase: 132714579.
  L-Selenomethionine <=> Selenomethionyl-tRNA(Met). ATP + L-Selenomethionine + tRNA(Met) <=> AMP + Diphosphate + Selenomethionyl-tRNA(Met) (R04773, EC 6.1.1.10). Catalysed by methionyl-tRNA synthetase: 132712779, 132735226, 132750396.
  D-Urobilinogen <=> Bilirubin beta-diglucuronide. Bilirubin beta-diglucuronide + 2 H2O + 3 Reduced acceptor <=> D-Urobilinogen + 2 D-Glucuronate + 3 Acceptor (R04979, EC 3.2.1.31). Catalysed by beta-glucuronidase: 132733461.
  GA1 <=> GA2. GA1 + H2O <=> GA2 + D-Galactose (R05112, EC 3.2.1.23). Catalysed by beta-galactosidase: 132730266.
  GA2 <=> Lactosylceramide. GA2 + H2O <=> Lactosylceramide + N-Acetyl-D-galactosamine (R03492, EC 3.2.1.52). Catalysed by hexosaminidase: 132721411, 132721412, 132746686, 132750412.
  trans-3-Chloroacrylic acid <=> trans-3-Chloroallyl aldehyde. trans-3-Chloroallyl aldehyde + H2O <=> trans-3-Chloroacrylic acid + 2 H+ (R05237, EC 1.2.1.3). Catalysed by aldehyde dehydrogenase (NAD+): 132721204, 132730707, 132737429, 132744781.
  trans-3-Chloroallyl aldehyde <=> trans-3-Chloro-2-propene-1-ol. trans-3-Chloro-2-propene-1-ol + NAD+ <=> trans-3-Chloroallyl aldehyde + NADH + H+ (R05233, EC 1.1.1.1). Catalysed by S-(hydroxymethyl)glutathione dehydrogenase / alcohol dehydrogenase: 132752045, 132752046, 132752048, 132752050.
  cis-3-Chloroacrylic acid <=> cis-3-Chloroallyl aldehyde. cis-3-Chloroallyl aldehyde + H2O <=> cis-3-Chloroacrylic acid + 2 H+ (R05238, EC 1.2.1.3). Catalysed by aldehyde dehydrogenase (NAD+): 132721204, 132730707, 132737429, 132744781.
  cis-3-Chloroallyl aldehyde <=> cis-3-Chloro-2-propene-1-ol. cis-3-Chloro-2-propene-1-ol + NAD+ <=> cis-3-Chloroallyl aldehyde + NADH + H+ (R05234, EC 1.1.1.1). Catalysed by S-(hydroxymethyl)glutathione dehydrogenase / alcohol dehydrogenase: 132752045, 132752046, 132752048, 132752050.
  Chloroacetic acid <=> Chloroacetaldehyde. Chloroacetaldehyde + NAD+ + H2O <=> Chloroacetic acid + NADH + H+ (R05286, EC 1.2.1.3). Catalysed by aldehyde dehydrogenase (NAD+): 132721204, 132730707, 132737429, 132744781.
  1-Phosphatidyl-1D-myo-inositol 3,5-bisphosphate <=> 1-Phosphatidyl-1D-myo-inositol 3-phosphate. ATP + 1-Phosphatidyl-1D-myo-inositol 3-phosphate <=> ADP + 1-Phosphatidyl-1D-myo-inositol 3,5-bisphosphate (R05802, EC 2.7.1.150). Catalysed by 1-phosphatidylinositol-3-phosphate 5-kinase: 132720281.
  Forssman antigen <=> Globoside. H2O + Forssman antigen <=> N-Acetyl-D-galactosamine + Globoside (R05966, EC 3.2.1.49). Catalysed by alpha-N-acetylgalactosaminidase: 132717197, 132717447, 132721887, 132721890, 132722113, 132729233, 132731067, 132731918, 132738372, 132753260.
  Globo-H <=> Galactosylgloboside. GDP-L-fucose + Galactosylgloboside <=> GDP + Globo-H (R05968, EC 2.4.1.69). Catalysed by galactoside 2-L-fucosyltransferase 1/2: 132714121, 132718384, 132719141, 132731407, 132737299, 132737569, 132739401, 132744264, 132749977, 132754589, 132755520, 132757785, 132758061, 132758307.
  Sialyl-3-paragloboside <=> IV3NeuAc,III3Fuc-nLc4Cer. GDP-L-fucose + Sialyl-3-paragloboside <=> GDP + IV3NeuAc,III3Fuc-nLc4Cer (R06075, EC 2.4.1.-). Catalysed by galactoside alpha-1,3-fucosyltransferase 7: 132732141, 132737566, 132759747.
  L-Allothreonine <=> Glycine. L-Allothreonine <=> Glycine + Acetaldehyde (R06171, EC 4.1.2.48). Catalysed by threonine aldolase: 132743742.
  Gal-TypeIIA glycolipid <=> Type IIIH glycolipid. GDP-L-fucose + Gal-TypeIIA glycolipid <=> GDP + Type IIIH glycolipid (R06031, EC 2.4.1.69). Catalysed by galactoside 2-L-fucosyltransferase 1/2: 132714121, 132718384, 132719141, 132731407, 132737299, 132737569, 132739401, 132744264, 132749977, 132754589, 132755520, 132757785, 132758061, 132758307.
  20-HETE <=> Arachidonate. Arachidonate + [Reduced NADPH---hemoprotein reductase] + Oxygen <=> 20-HETE + [Oxidized NADPH---hemoprotein reductase] + H2O (R07041, EC 1.14.14.80). Catalysed by long-chain fatty acid omega-monooxygenase: 132713734, 132726938, 132741779, 132754426.
  11H-14,15-EETA <=> 15(S)-HPETE. 15(S)-HPETE <=> 11H-14,15-EETA (R07043, EC 1.14.14.1). Catalysed by cytochrome P450 family 2 subfamily C: 132743744; cytochrome P450 family 2 subfamily J: 132718487, 132725871, 132732507, 132737309, 132749504.
  15(S)-HPETE <=> (15S)-15-Hydroxy-5,8,11-cis-13-trans-eicosatetraenoate. 2 Glutathione + 15(S)-HPETE <=> Glutathione disulfide + (15S)-15-Hydroxy-5,8,11-cis-13-trans-eicosatetraenoate + H2O (R07035, EC 1.11.1.12). Catalysed by phospholipid-hydroperoxide glutathione peroxidase: 132750097.
  15(S)-HPETE <=> 15H-11,12-EETA (R07042, EC 1.14.14.1). Catalysed by cytochrome P450 family 2 subfamily C: 132743744; cytochrome P450 family 2 subfamily J: 132718487, 132725871, 132732507, 132737309, 132749504.
  15H-11,12-EETA <=> 11,12,15-THETA. 15H-11,12-EETA + H2O <=> 11,12,15-THETA (R07044, EC 1.14.14.1). Catalysed by cytochrome P450 family 2 subfamily J: 132718487, 132725871, 132732507, 132737309, 132749504.
  11H-14,15-EETA <=> 11,14,15-THETA. 11H-14,15-EETA + H2O <=> 11,14,15-THETA (R07045, EC 1.14.14.1). Catalysed by cytochrome P450 family 2 subfamily J: 132718487, 132725871, 132732507, 132737309, 132749504.
  19(S)-HETE <=> Arachidonate. Arachidonate + [Reduced NADPH---hemoprotein reductase] + Oxygen <=> 19(S)-HETE + [Oxidized NADPH---hemoprotein reductase] + H2O (R07046, EC 1.14.14.1, 1.14.14.80). Catalysed by cytochrome P450 family 2 subfamily J: 132718487, 132725871, 132732507, 132737309, 132749504; long-chain fatty acid omega-monooxygenase: 132713734, 132726938, 132741779, 132754426.
  9(10)-EpOME <=> Linoleate. Linoleate + Oxygen + NADPH + H+ <=> 9(10)-EpOME + NADP+ + H2O (R07055, EC 1.14.14.1). Catalysed by cytochrome P450 family 2 subfamily C: 132743744; cytochrome P450 family 2 subfamily J: 132718487, 132725871, 132732507, 132737309, 132749504; cytochrome P450 family 3 subfamily A: 132717786, 132724771, 132725696, 132733710, 132734281, 132740994, 132740995, 132745742, 132750732.
  12(13)-EpOME <=> Linoleate. Linoleate + Oxygen + NADPH + H+ <=> 12(13)-EpOME + NADP+ + H2O (R07056, EC 1.14.14.1). Catalysed by cytochrome P450 family 2 subfamily C: 132743744; cytochrome P450 family 2 subfamily J: 132718487, 132725871, 132732507, 132737309, 132749504; cytochrome P450 family 3 subfamily A: 132717786, 132724771, 132725696, 132733710, 132734281, 132740994, 132740995, 132745742, 132750732.
  1-(1-Alkenyl)-sn-glycero-3-phosphoethanolamine <=> O-1-Alk-1-enyl-2-acyl-sn-glycero-3-phosphoethanolamine. O-1-Alk-1-enyl-2-acyl-sn-glycero-3-phosphoethanolamine + H2O <=> 1-(1-Alkenyl)-sn-glycero-3-phosphoethanolamine + Carboxylate (R07379, EC 3.1.1.4). Catalysed by secretory phospholipase A2: 132719051, 132729273, 132732325, 132745559, 132751034; cytosolic phospholipase A2: 132721121, 132721680, 132721690, 132735853, 132738843, 132743070, 132749268, 132759765; calcium-independent phospholipase A2: 132735969; HRAS-like suppressor 3: 132713181, 132713893, 132713896, 132720728, 132720729, 132732281, 132737144, 132737885, 132742562, 132744897, 132760402.
  1-(1-Alkenyl)-sn-glycero-3-phosphoethanolamine <=> 1-(1-Alkenyl)-sn-glycerol. 1-(1-Alkenyl)-sn-glycero-3-phosphoethanolamine + H2O <=> 1-(1-Alkenyl)-sn-glycerol + Ethanolamine phosphate (R07380, EC 3.1.4.-). Catalysed by ectonucleotide pyrophosphatase/phosphodiesterase family member 6: 132729885, 132752719, 132758816, 132758817.
  1-(1-Alkenyl)-sn-glycero-3-phosphoethanolamine <=> 1-(1-Alkenyl)-sn-glycero-3-phosphate. 1-(1-Alkenyl)-sn-glycero-3-phosphoethanolamine + H2O <=> 1-(1-Alkenyl)-sn-glycero-3-phosphate + Ethanolamine (R07388, EC 3.1.4.39). Catalysed by lysophospholipase D: 132728271.
  9-cis-Retinol <=> 9-cis-Retinal. 9-cis-Retinol + NAD+ <=> 9-cis-Retinal + NADH + H+ (R08382, EC 1.1.1.315). Catalysed by 11-cis-retinol dehydrogenase / 3alpha-hydroxysteroid dehydrogenase: 132729680, 132737693, 132755000.
  9-cis-Retinal <=> 9-cis-Retinoic acid. 9-cis-Retinal + NAD+ + H2O <=> 9-cis-Retinoic acid + NADH + H+ (R08385, EC 1.2.1.36). Catalysed by retinal dehydrogenase: 132722327, 132722328, 132722330, 132736529, 132736530.
  9-cis-Retinol <=> 9-cis-Retinal. 9-cis-Retinol + NADP+ <=> 9-cis-Retinal + NADPH + H+ (R08383, EC 1.1.1.-). Catalysed by dehydrogenase/reductase SDR family member 4: 132714634, 132733025, 132733026, 132733027; retinol dehydrogenase 11: 132744695; retinol dehydrogenase 12: 132715587, 132716259, 132718577, 132724487, 132732852, 132733628, 132733851, 132736069, 132742660, 132751504, 132751684.
  Allopregnanolone <=> 5alpha-Pregnane-3alpha,17alpha-diol-20-one. Allopregnanolone + [Reduced NADPH---hemoprotein reductase] + Oxygen <=> 5alpha-Pregnane-3alpha,17alpha-diol-20-one + [Oxidized NADPH---hemoprotein reductase] + H2O (R13213, EC 1.14.14.19). Catalysed by steroid 17alpha-monooxygenase / 17alpha-hydroxyprogesterone deacetylase: 132715500.
  N-Acetyl-D-galactosamine <=> N-Acetyl-alpha-D-galactosamine 1-phosphate. N-Acetyl-D-galactosamine + ATP <=> N-Acetyl-alpha-D-galactosamine 1-phosphate + ADP (R08967, EC 2.7.1.157). Catalysed by N-acetylgalactosamine kinase: 132741594.
  Chlorophyll b <=> Chlorophyllide b. Chlorophyll b + H2O <=> Chlorophyllide b + Phytol (R09068, EC 3.1.1.14). Catalysed by chlorophyllase: 132717156.
  Links Long-chain acyl-CoA and CoA. Long-chain acyl-CoA + H2O <=> Long-chain fatty acid + CoA (R09450, EC 3.1.2.2). Catalysed by acyl-coenzyme A thioesterase 1/2/4: 132713200, 132720811, 132736442, 132744914, 132748448.
  Prostaglandin F2alpha <=> Prostaglandin H2. Thioredoxin + Prostaglandin H2 <=> Thioredoxin disulfide + Prostaglandin F2alpha (R09506, EC 1.11.1.20). Catalysed by prostamide/prostaglandin F2alpha synthase: 132745329.
  Phosphatidylinositol-3,4,5-trisphosphate <=> 1-Phosphatidyl-1D-myo-inositol 3,4-bisphosphate. Phosphatidylinositol-3,4,5-trisphosphate + H2O <=> 1-Phosphatidyl-1D-myo-inositol 3,4-bisphosphate + Orthophosphate (R09827, EC 3.1.3.36, 3.1.3.86). Catalysed by inositol polyphosphate 5-phosphatase INPP5B/F: 132723532; phosphatidylinositol-3,4,5-trisphosphate 5-phosphatase 2: 132714719; inositol polyphosphate 5-phosphatase INPP5E: 132749164; synaptojanin: 132719668.
  Leukotriene C4 <=> Leukotriene D4. Leukotriene C4 + H2O <=> Leukotriene D4 + L-Glutamate (R09875, EC 3.4.19.14). Catalysed by gamma-glutamyltranspeptidase / glutathione hydrolase / leukotriene-C4 hydrolase: 132717326, 132727957, 132727959, 132729018, 132732922, 132737731, 132738396.
  1D-chiro-Inositol <=> 1-Keto-D-chiro-inositol. 1D-chiro-Inositol + NAD+ <=> 1-Keto-D-chiro-inositol + NADH + H+ (R09951, EC 1.1.1.369). Catalysed by myo-inositol 2-dehydrogenase / D-chiro-inositol 1-dehydrogenase: 132754717.
  2,3-Epoxymenaquinone <=> Menaquinol. 2,3-Epoxymenaquinone + Gla protein + H2O <=> Menaquinol + Gla protein precursor + CO2 + Oxygen (R09991, EC 4.1.1.90). Catalysed by vitamin K-dependent gamma-carboxylase: 132713256.
  2,3-Epoxymenaquinone <=> Menaquinone. 2,3-Epoxymenaquinone + Dithiothreitol <=> Menaquinone + Oxidized dithiothreitol + H2O (R09992, EC 1.17.4.4). Catalysed by vitamin-K-epoxide reductase (warfarin-sensitive): 132715536.
  Linamarin <=> Acetone cyanohydrin. Linamarin + H2O <=> Acetone cyanohydrin + beta-D-Glucose (R10040, EC 3.2.1.21). Catalysed by beta-glucosidase: 132726915, 132726918, 132750886.
  N-Acetylaspartylglutamylglutamate <=> N-Acetylaspartylglutamate. N-Acetylaspartylglutamylglutamate + H2O <=> N-Acetylaspartylglutamate + L-Glutamate (R10688, EC 3.4.17.21). Catalysed by glutamate carboxypeptidase II (folate hydrolase 1): 132744588.
  N-Acetylaspartylglutamate <=> N-Acetyl-L-aspartate. N-Acetylaspartylglutamate + H2O <=> N-Acetyl-L-aspartate + L-Glutamate (R10687, EC 3.4.17.21). Catalysed by glutamate carboxypeptidase II (folate hydrolase 1): 132744588.
  Very-long-chain (3R)-3-hydroxyacyl-CoA <=> Very-long-chain 3-oxoacyl-CoA. Very-long-chain (3R)-3-hydroxyacyl-CoA + NADP+ <=> Very-long-chain 3-oxoacyl-CoA + NADPH + H+ (R10826, EC 1.1.1.330). Catalysed by 17beta-estradiol 17-dehydrogenase / very-long-chain 3-oxoacyl-CoA reductase: 132721491.
  Very-long-chain (3R)-3-hydroxyacyl-CoA <=> Very-long-chain trans-2,3-dehydroacyl-CoA. Very-long-chain (3R)-3-hydroxyacyl-CoA <=> Very-long-chain trans-2,3-dehydroacyl-CoA + H2O (R10827, EC 4.2.1.134). Catalysed by very-long-chain (3R)-3-hydroxyacyl-CoA dehydratase: 132714583, 132746850.
  1-Phosphatidyl-1D-myo-inositol 3,5-bisphosphate <=> 1-Phosphatidyl-1D-myo-inositol 5-phosphate. 1-Phosphatidyl-1D-myo-inositol 3,5-bisphosphate + H2O <=> 1-Phosphatidyl-1D-myo-inositol 5-phosphate + Orthophosphate (R10928, EC 3.1.3.95). Catalysed by myotubularin-related protein 1/2: 132748722; myotubularin-related protein 3/4: 132739087; myotubularin-related protein 6/7/8: 132744569; myotubularin-related protein 14: 132732052.
  1-Phosphatidyl-1D-myo-inositol 5-phosphate <=> 1-Phosphatidyl-D-myo-inositol 4,5-bisphosphate. ATP + 1-Phosphatidyl-1D-myo-inositol 5-phosphate <=> ADP + 1-Phosphatidyl-D-myo-inositol 4,5-bisphosphate (R05803, EC 2.7.1.149). Catalysed by 1-phosphatidylinositol-5-phosphate 4-kinase: 132745130.
  (S)-2-Aminobutanoate <=> 2-Oxobutanoate. (S)-2-Aminobutanoate + 2-Oxoglutarate <=> 2-Oxobutanoate + L-Glutamate (R10991, EC 2.6.1.42). Catalysed by branched-chain amino acid aminotransferase: 132733840.
  (S)-2-Aminobutanoate <=> 2-Oxobutanoate. L-Alanine + 2-Oxobutanoate <=> Pyruvate + (S)-2-Aminobutanoate (R10992, EC 2.6.1.44). Catalysed by alanine-glyoxylate transaminase / (R)-3-amino-2-methylpropionate-pyruvate transaminase: 132725346, 132737157.
  (S)-2-Aminobutanoate <=> gamma-L-Glutamyl-L-2-aminobutyrate. ATP + L-Glutamate + (S)-2-Aminobutanoate <=> ADP + Orthophosphate + gamma-L-Glutamyl-L-2-aminobutyrate (R10993, EC 6.3.2.2). Catalysed by glutamate---cysteine ligase catalytic subunit: 132757496; glutamate---cysteine ligase regulatory subunit: 132755630.
  gamma-L-Glutamyl-L-2-aminobutyrate <=> Ophthalmate. ATP + gamma-L-Glutamyl-L-2-aminobutyrate + Glycine <=> ADP + Orthophosphate + Ophthalmate (R10994, EC 6.3.2.3). Catalysed by glutathione synthase: 132723695, 132731580, 132747858.
  1-Phosphatidyl-1D-myo-inositol 3,5-bisphosphate <=> 1-Phosphatidyl-1D-myo-inositol 3-phosphate. 1-Phosphatidyl-1D-myo-inositol 3,5-bisphosphate + H2O <=> 1-Phosphatidyl-1D-myo-inositol 3-phosphate + Orthophosphate (R12124, EC 3.1.3.-). Catalysed by phosphatidylinositol 3,5-bisphosphate 5-phosphatase: 132728372, 132745565.
  Polyprenol <=> Dolichol. Dolichol + NADP+ <=> Polyprenol + NADPH + H+ (R12299, EC 1.3.1.94). Catalysed by 3-oxo-5-alpha-steroid 4-dehydrogenase 3 / polyprenol reductase: 132733554, 132750458, 132759076.
  Dolichol <=> Dolichal. Dolichol + NADP+ <=> Dolichal + NADPH + H+ (R13403, EC 1.1.1.441). Catalysed by polyprenol dehydrogenase [NAD(P)H]: 132732873.
  Dolichal <=> ditrans,polycis-Polyprenal. Dolichal + NADP+ <=> ditrans,polycis-Polyprenal + NADPH + H+ (R13444, EC 1.3.1.94). Catalysed by 3-oxo-5-alpha-steroid 4-dehydrogenase 3 / polyprenol reductase: 132733554, 132750458, 132759076.
  C22972 <=> C22966 + Hexadecanoic acid. C22972 + H2O <=> C22966 + Hexadecanoic acid (R12687, EC 3.-.-.-). Catalysed by GPI inositol-deacylase: 132714360.
  C22966 <=> C22967. C22966 + H2O <=> C22967 + Unsaturated fatty acid (R13395, EC 3.1.1.-). Catalysed by post-GPI attachment to proteins factor 3: 132714778, 132717214.
  Daidzin <=> Daidzein. Daidzin + H2O <=> Daidzein + beta-D-Glucose (R13051, EC 3.2.1.21). Catalysed by beta-glucosidase: 132726915, 132726918, 132750886.
  5alpha-Pregnane-3,20-dione <=> 5alpha-Pregnan-17alpha-ol-3,20-dione. 5alpha-Pregnane-3,20-dione + [Reduced NADPH---hemoprotein reductase] + Oxygen <=> 5alpha-Pregnan-17alpha-ol-3,20-dione + [Oxidized NADPH---hemoprotein reductase] + H2O (R13212, EC 1.14.14.19). Catalysed by steroid 17alpha-monooxygenase / 17alpha-hydroxyprogesterone deacetylase: 132715500.
  Polyprenol <=> ditrans,polycis-Polyprenal. Polyprenol + NAD+ <=> ditrans,polycis-Polyprenal + NADH + H+ (R13402, EC 1.1.1.441). Catalysed by polyprenol dehydrogenase [NAD(P)H]: 132732873.
  21-Deoxycortisol <=> 11beta-Hydroxyandrost-4-ene-3,17-dione. 21-Deoxycortisol + [Reduced NADPH---hemoprotein reductase] + Oxygen <=> 11beta-Hydroxyandrost-4-ene-3,17-dione + Acetate + [Oxidized NADPH---hemoprotein reductase] + H2O (R13460, EC 1.14.14.32). Catalysed by steroid 17alpha-monooxygenase / 17alpha-hydroxyprogesterone deacetylase: 132715500.
  Acyl-[acyl-carrier protein] + Malonyl-[acyl-carrier protein] <=> 3-Oxoacyl-[acyl-carrier protein] + CO2 + Acyl-carrier protein (R02768, EC 2.3.1.179). Catalysed by 3-oxoacyl-[acyl-carrier-protein] synthase II: 132760545.

[Other genes on the map]
  132713523: cytochrome b-c1 complex subunit Rieske, mitochondrial-like [K00411; EC 7.1.1.8]
  132745336: cytochrome b-c1 complex subunit Rieske, mitochondrial-like [K00411; EC 7.1.1.8]
  CYTB (29141301): cytochrome b [K00412]
  132723700: cytochrome c1, heme protein, mitochondrial-like [K00413]
  132732526: cytochrome b-c1 complex subunit 6, mitochondrial-like [K00416]
  132715255: uncharacterized protein LOC132715255 [K00417]
  132731130: cytochrome b-c1 complex subunit 7-like [K00417]
  132746958: cytochrome b-c1 complex subunit 8-like [K00418]
  132754695: uncharacterized protein LOC132754695 [K00420]
  132731305: stearoyl-CoA desaturase 5-like isoform X1 [K00507; EC 1.14.19.1]
  132731310: acyl-CoA desaturase-like isoform X1 [K00507; EC 1.14.19.1]
  132731311: acyl-CoA desaturase-like [K00507; EC 1.14.19.1]
  132748127: D-glucuronyl C5-epimerase-like [K01793; EC 5.1.3.17]
  132720690: ATP synthase F(0) complex subunit B1, mitochondrial-like [K02127]
  132714964: ATP synthase lipid-binding protein, mitochondrial-like isoform X1 [K02128]
  132741882: putative ATP synthase subunit f, mitochondrial [K02130]
  132715601: ATP synthase-coupling factor 6, mitochondrial-like [K02131]
  132747535: ATP synthase subunit alpha, mitochondrial-like [K02132]
  132748742: ATP synthase subunit beta, mitochondrial [K02133; EC 7.1.2.2]
  132727661: ATP synthase subunit delta, mitochondrial-like [K02134]
  132740886: ATP synthase subunit delta, mitochondrial-like [K02134]
  132721770: ATP synthase subunit gamma, mitochondrial-like [K02136]
  132744120: ATP synthase subunit O, mitochondrial-like [K02137]
  132721816: ATP synthase subunit d, mitochondrial-like [K02138]
  132720397: ATP synthase subunit g, mitochondrial-like [K02140]
  132758829: ATP synthase subunit g, mitochondrial-like [K02140]
  132722887: V-type proton ATPase subunit H-like [K02144]
  132730485: V-type proton ATPase catalytic subunit [K02145; EC 7.1.2.2]
  132750946: LOW QUALITY PROTEIN: V-type proton ATPase subunit d-like [K02146]
  132723784: V-type proton ATPase subunit [K02147]
  132732079: V-type proton ATPase subunit [K02148]
  132714256: V-type proton ATPase subunit D-like [K02149]
  132717536: V-type proton ATPase subunit D-like [K02149]
  132743890: V-type proton ATPase subunit E-like [K02150]
  132741411: V-type proton ATPase subunit F-like [K02151]
  132718774: V-type proton ATPase subunit G 1-like [K02152]
  132734441: V-type proton ATPase subunit e 1-like isoform X1 [K02153]
  132753812: V-type proton ATPase 116 kDa subunit a 1-like isoform X1 [K02154]
  132755019: V-type proton ATPase 116 kDa subunit a 1-like isoform X1 [K02154]
  132751392: V-type proton ATPase 16 kDa proteolipid subunit c-like [K02155]
  COX1 (29141324): cytochrome c oxidase subunit I [K02256; EC 7.1.1.9]
  132735985: cytochrome c oxidase assembly protein COX11, mitochondrial-like [K02258]
  COX3 (29141323): cytochrome c oxidase subunit III [K02262]
  132713984: cytochrome c oxidase subunit 4 isoform 1, mitochondrial-like [K02263]
  132747588: cytochrome c oxidase subunit 5A, mitochondrial-like [K02264]
  132714753: cytochrome c oxidase subunit 5B, mitochondrial-like [K02265]
  132746065: cytochrome c oxidase subunit 6A, mitochondrial-like [K02266]
  132717834: fucose mutarotase-like isoform X1 [K02431; EC 5.1.3.29]
  132755765: LOW QUALITY PROTEIN: glucosamine-6-phosphate isomerase 1-like [K02564; EC 3.5.99.6]
  132727253: LOW QUALITY PROTEIN: bifunctional heparan sulfate N-deacetylase/N-sulfotransferase-like [K02577; EC 3.5.1.-, 2.8.2.8]
  132732891: bifunctional heparan sulfate N-deacetylase/N-sulfotransferase-like [K02577; EC 3.5.1.-, 2.8.2.8]
  132716573: acetyl-coenzyme [K03372; EC 2.3.1.-]
  132743758: V-type proton ATPase 21 kDa proteolipid subunit c''-like [K03661]
  132729111: V-type proton ATPase subunit S1-like [K03662]
  132742993: uncharacterized protein LOC132742993 [K03885; EC 1.6.5.9]
  132724091: NADH dehydrogenase [ubiquinone] iron-sulfur protein 4, mitochondrial-like [K03937]
  132728836: NADH dehydrogenase [ubiquinone] iron-sulfur protein 5-like [K03938]
  132748109: NADH dehydrogenase [ubiquinone] iron-sulfur protein 6, mitochondrial-like [K03939]
  132756163: NADH dehydrogenase [ubiquinone] 1 alpha subcomplex subunit 1-like [K03945]
  132728260: NADH dehydrogenase [ubiquinone] 1 alpha subcomplex subunit 2-like [K03946]
  132742763: probable NADH dehydrogenase [ubiquinone] 1 alpha subcomplex subunit 5 [K03949]
  132719167: NADH dehydrogenase [ubiquinone] 1 alpha subcomplex subunit 6-like [K03950]
  132742264: NADH dehydrogenase [ubiquinone] 1 alpha subcomplex subunit 7-like [K03951]
  132734902: NADH dehydrogenase [ubiquinone] 1 alpha subcomplex subunit 8-like [K03952]
  132714264: NADH dehydrogenase [ubiquinone] 1 alpha subcomplex subunit 9, mitochondrial-like [K03953]
  132735737: NADH dehydrogenase [ubiquinone] 1 alpha subcomplex subunit 10, mitochondrial-like [K03954]
  132723799: acyl carrier protein, mitochondrial-like isoform X1 [K03955]
  132723226: NADH dehydrogenase [ubiquinone] 1 beta subcomplex subunit 2, mitochondrial-like [K03958]
  132728146: NADH dehydrogenase [ubiquinone] 1 beta subcomplex subunit 3-like [K03959]
  132759529: uncharacterized protein LOC132759529 [K03960]
  132719716: NADH dehydrogenase [ubiquinone] 1 beta subcomplex subunit 5, mitochondrial-like [K03961]
  132721780: NADH dehydrogenase [ubiquinone] 1 beta subcomplex subunit 5, mitochondrial-like [K03961]
  132734030: NADH dehydrogenase [ubiquinone] 1 beta subcomplex subunit 5, mitochondrial-like [K03961]
  132752456: NADH dehydrogenase [ubiquinone] 1 beta subcomplex subunit 5, mitochondrial-like isoform X1 [K03961]
  132757025: NADH dehydrogenase [ubiquinone] 1 beta subcomplex subunit 5, mitochondrial-like [K03961]
  132747696: uncharacterized protein LOC132747696 [K03962]
  132741633: NADH dehydrogenase [ubiquinone] 1 beta subcomplex subunit 7-like [K03963]
  132727580: NADH dehydrogenase [ubiquinone] 1 beta subcomplex subunit 8, mitochondrial-like [K03964]
  132717174: NADH dehydrogenase [ubiquinone] 1 beta subcomplex subunit 9-like [K03965]
  132759218: NADH dehydrogenase [ubiquinone] 1 beta subcomplex subunit 9-like [K03965]
  132733712: NADH dehydrogenase [ubiquinone] 1 beta subcomplex subunit 10-like [K03966]
  132743653: uncharacterized protein LOC132743653 [K03968]
  132752139: uncharacterized protein LOC132752139 [K03968]
  132723701: glycosylphosphatidylinositol anchor attachment 1 protein-like [K05289]
  132755253: putative GPI-anchor transamidase [K05290]
  132730962: GPI transamidase component PIG-S-like [K05291]
  132759099: GPI transamidase component PIG-T-like [K05292]
  132751460: phosphatidylinositol glycan anchor biosynthesis class U protein-like [K05293]
  132737772: cytochrome c, somatic [K08738]
  132716461: carbohydrate sulfotransferase 9-like [K09672; EC 2.8.2.-]
  132737221: NADH dehydrogenase [ubiquinone] 1 beta subcomplex subunit 11, mitochondrial-like [K11351]
  132734226: NADH dehydrogenase [ubiquinone] 1 alpha subcomplex subunit 13-like [K11353]
  132735407: pyruvate dehydrogenase protein X component-like [K13997]
  132732278: 6-phosphofructo-2-kinase/fructose-2, 6-bisphosphatase 4-like isoform X1 [K19028; EC 2.7.1.105, 3.1.3.46]
  132733570: 6-phosphofructo-2-kinase/fructose-2, 6-bisphosphatase-like [K19028; EC 2.7.1.105, 3.1.3.46]
  132740677: aromatic-L-amino-acid decarboxylase-like [K22329; EC 4.1.1.25]
  132749417: fumarylacetoacetate hydrolase domain-containing protein 2-like [K29029; EC 5.3.2.2]

[Modules complete in this genome]
  Serine biosynthesis, glycerate-3P => serine (M00020)
  GABA (gamma-Aminobutyrate) shunt (M00027)
  C10-C20 isoprenoid biosynthesis, non-plant eukaryotes (M00367)
  Methionine degradation (M00035)
  Ubiquinone biosynthesis, eukaryotes, 4-hydroxybenzoate + polyprenyl-PP => ubiquinone (M00128)
  Pyrimidine degradation, uracil => beta-alanine, thymine => 3-aminoisobutanoate (M00046)
  De novo purine biosynthesis, PRPP + glutamine => IMP (M00048)
  Adenine ribonucleotide biosynthesis, IMP => ADP,ATP (M00049)
  Guanine ribonucleotide biosynthesis, IMP => GDP,GTP (M00050)
  Pyrimidine ribonucleotide biosynthesis, UMP => UDP/UTP,CDP/CTP (M00052)
  Inositol phosphate metabolism, PI=> PIP2 => Ins(1,4,5)P3 => Ins(1,3,4,5)P4 (M00130)
  Inositol phosphate metabolism, Ins(1,3,4,5)P4 => Ins(1,3,4)P3 => myo-inositol (M00131)
  Inositol phosphate metabolism, Ins(1,3,4)P3 => phytate (M00132)
  Polyamine biosynthesis, arginine => ornithine => putrescine (M00134)
  Lysine degradation, lysine => saccharopine => acetoacetyl-CoA (M00032)
  Deoxyribonucleotide biosynthesis, ADP/GDP/CDP/UDP => dATP/dGTP/dCTP/dUTP (M00053)
  Methionine salvage pathway (M00034)
  Leucine degradation, leucine => acetoacetate + acetyl-CoA (M00036)
  beta-Oxidation, acyl-CoA synthesis (M00086)
  GABA biosynthesis, eukaryotes, putrescine => GABA (M00135)
  C1-unit interconversion, eukaryotes (M00141)
  N-glycan precursor biosynthesis (M00055)
  Glycosaminoglycan biosynthesis, linkage tetrasaccharide (M00057)
  Glycosaminoglycan biosynthesis, chondroitin sulfate backbone (M00058)
  Glycosaminoglycan biosynthesis, heparan sulfate backbone (M00059)
  Cysteine biosynthesis, homocysteine + serine => cysteine (M00338)
  Tryptophan metabolism, tryptophan => kynurenine => 2-aminomuconate (M00038)
  Tyrosine degradation, tyrosine => homogentisate (M00044)
  Histidine degradation, histidine => N-formiminoglutamate => glutamate (M00045)
  NADH dehydrogenase (ubiquinone) Fe-S protein/flavoprotein complex, mitochondria (M00143)
  Succinate dehydrogenase (ubiquinone) (M00148)
  Citrate cycle, first carbon oxidation, oxaloacetate => 2-oxoglutarate (M00010)
  Citrate cycle, second carbon oxidation, 2-oxoglutarate => oxaloacetate (M00011)
  Glycolysis, core module involving three-carbon compounds (M00002)
  Gluconeogenesis, oxaloacetate => fructose-6P (M00003)
  Pentose phosphate pathway (Pentose phosphate cycle) (M00004)
  PRPP biosynthesis, ribose-5P => PRPP (M00005)
  Pentose phosphate pathway, oxidative phase, glucose-6P => ribulose-5P (M00006)
  Glycolysis (Embden-Meyerhof pathway), glucose => pyruvate (M00001)
  Glutathione biosynthesis, glutamate => glutathione (M00118)
  Fatty acid elongation in endoplasmic reticulum (M00415)
  Pentose phosphate pathway, non-oxidative phase, fructose-6P => ribose-5P (M00007)
  Citrate cycle (TCA cycle, Krebs cycle) (M00009)
  Cholecalciferol biosynthesis (M00103)
  Conjugated bile acid biosynthesis, cholate => taurocholate/glycocholate (M00106)
  Proline biosynthesis, glutamate => proline (M00015)
  Coenzyme A biosynthesis, pantothenate => CoA (M00120)
  C5 isoprenoid biosynthesis, mevalonate pathway (M00095)
  Acylglycerol degradation (M00098)
  Sphingosine biosynthesis (M00099)
  Sphingosine degradation (M00100)
  Propanoyl-CoA metabolism, propanoyl-CoA => succinyl-CoA (M00741)
  Cytochrome bc1 complex respiratory unit (M00151)
  UDP-Glc biosynthesis, Glc => UDP-Glc (M00549)
  Betaine biosynthesis, choline => betaine (M00555)
  Glycine cleavage system (M00621)
  Galactose degradation, Leloir pathway, galactose => alpha-D-glucose-1P (M00632)
  UDP-Gal biosynthesis, Gal => UDP-Gal (M00554)
  N-glycan precursor trimming (M00073)
  Dermatan sulfate degradation (M00076)
  Chondroitin sulfate degradation (M00077)
  V-type ATPase, eukaryotes (M00160)
  Heparan sulfate degradation (M00078)
  Keratan sulfate degradation (M00079)
  Fatty acid biosynthesis, initiation (M00082)
  Fatty acid biosynthesis, elongation (M00083)
  Fatty acid elongation in mitochondria (M00085)
  beta-Oxidation (M00087)
  Triacylglycerol biosynthesis (M00089)
  Phosphatidylcholine (PC) biosynthesis, choline => PC (M00090)
  Phosphatidylcholine (PC) biosynthesis, PE => PC (M00091)
  Ceramide biosynthesis (M00094)
  beta-Oxidation, peroxisome, VLCFA (M00861)
  Heme biosynthesis, animals and fungi, glycine => heme (M00868)
  Tetrahydrobiopterin biosynthesis, GTP => BH4 (M00842)
  Glycogen degradation, glycogen => glucose-6P (M00855)
  Glycogen biosynthesis, glucose-1P => glycogen/starch (M00854)
  Lipoic acid biosynthesis, eukaryotes, octanoyl-ACP => dihydrolipoyl-H (M00882)
  Lipoic acid biosynthesis, animals and bacteria, octanoyl-ACP => dihydrolipoyl-H => dihydrolipoyl-E2 (M00883)
  Molybdenum cofactor biosynthesis, GTP => molybdenum cofactor (M00880)
  UDP-GlcNAc biosynthesis, eukaryotes, Fru-6P => UDP-GlcNAc (M00892)
  Pyrimidine deoxyribonucleotide biosynthesis, UDP => dTTP (M00938)
  Proline degradation, proline => glutamate (M00970)
  Proline metabolism (M00972)
  Guanine ribonucleotide degradation, GMP => Urate (M00959)
  Adenine ribonucleotide degradation, AMP => Urate (M00958)
  NAD biosynthesis, tryptophan => quinolinate => NAD (M00912)
  GDP-L-Fuc biosynthesis, GDP-Man => GDP-L-Fuc (M01016)
  GPI-anchor remodeling (M00983)
  UDP-Galf biosynthesis, UDP-Glc => UDP-Galf (M01004)
  UDP-GlcNAc biosynthesis, GlcNAc => UDP-GlcNAc (M01003)
  GDP-Man biosynthesis, Man => GDP-Man (M01015)
  GDP-L-Fuc biosynthesis, L-Fuc => GDP-L-Fuc (M01001)
  GDP-Man biosynthesis, Fru-6P => GDP-Man (M01000)
  C19-Steroid hormone biosynthesis, pregnenolone => testosterone => dihydrotestosterone (M00976)
